One subsystem of Lactobacillus backii strain TMW 1.1991 (Tjmoutinho/Lactobacillus), a genome-scale metabolic model of Loigolactobacillus backii: 6 reactions and 1 gene.
The model file names no subsystems; reactions are grouped by the subsystem or pathway that their identifiers have in BiGG, VMH, KEGG or MetaCyc, so a group may be only a fragment of its pathway.

1. hydroxycinnamoyl-CoA:anthocyanidin 3,5-diglucoside 5-O-glucoside-6'''-O-hydroxycinnamoyltransferase, EC 2.3.1.153
   4-Coumaroyl-CoA + Pelargonin <-> CoA + Pelargonidin 3-O-beta-D-glucoside 5-O-(6-coumaroyl-beta-D-glucoside)  (cytosol)
   Genes: 375175_._21_._peg_._1563

2. hydroxycinnamoyl-CoA:anthocyanidin 3,5-diglucoside 5-O-glucoside-6'''-O-hydroxycinnamoyltransferase, EC 2.3.1.153
   Caffeoyl-CoA + Cyanin <-> CoA + Cyanidin 3-glucoside 5-caffeoylglucoside  (cytosol)
   Genes: 375175_._21_._peg_._1563

3. hydroxycinnamoyl-CoA:anthocyanidin 3,5-diglucoside 5-O-glucoside-6'''-O-hydroxycinnamoyltransferase, EC 2.3.1.153
   Caffeoyl-CoA + Delphin <-> CoA + Delphinidin 3-glucoside 5-caffoyl-glucoside  (cytosol)
   Genes: 375175_._21_._peg_._1563

4. hydroxycinnamoyl-CoA:anthocyanidin 3,5-diglucoside 5-O-glucoside-6'''-O-hydroxycinnamoyltransferase, EC 2.3.1.153
   4-Coumaroyl-CoA + Delphin <-> CoA + Delphinidin 3-O-beta-D-glucoside 5-O-(6-coumaroyl-beta-D-glucoside)  (cytosol)
   Genes: 375175_._21_._peg_._1563

5. hydroxycinnamoyl-CoA:anthocyanidin 3,5-diglucoside 5-O-glucoside-6'''-O-hydroxycinnamoyltransferase, EC 2.3.1.153
   Caffeoyl-CoA + Pelargonin <-> CoA + Pelargonidin 3-glucoside 5-caffeoylglucoside  (cytosol)
   Genes: 375175_._21_._peg_._1563

6. hydroxycinnamoyl-CoA:anthocyanidin 3,5-diglucoside 5-O-glucoside-6'''-O-hydroxycinnamoyltransferase, EC 2.3.1.153
   4-Coumaroyl-CoA + Cyanin <-> CoA + Cyanidin 3-O-beta-D-glucoside 5-O-(6-coumaroyl-beta-D-glucoside)  (cytosol)
   Genes: 375175_._21_._peg_._1563

Subsystem: Anthocyanin biosynthesis